Selenoamino acid metabolism in an organism or community that the file does not name
Subsystem of 796 (emmaatlls/git_repository_emma), a genome-scale metabolic model of an organism or community that the file does not name. It holds 4 reactions and 3 genes.
The model file names no subsystems; reactions are grouped by the subsystem or pathway that their identifiers have in BiGG, VMH, KEGG or MetaCyc, so a group may be only a fragment of its pathway.

1. Selenate adenylyltransferase (SELADT), EC 2.7.7.4
   ATP + H+ + Selenate -> Adenylylselenate + Diphosphate  (cytosol)
   Genes: CPMLCC_00502 or (CPMLCC_00501 and CPMLCC_00502)
   MetaNetX MNXR104310

2. Adenylyl-selenate kinase (ADSELK), EC 2.7.1.25
   Adenylylselenate + ATP -> 3'-Phosphoadenylylselenate + ADP + H+  (cytosol)
   Genes: CPMLCC_00501 and CPMLCC_00502
   MetaNetX MNXR95491

3. O3-Acetyl-L-serine acetate-lyase (adding hydrogen sulfide), cytosol (ACSERL), EC 2.5.1.47
   O-Acetyl-L-serine + Selenide -> Acetate + Selenocysteine  (cytosol)
   KEGG R03601; MetaNetX MNXR95414

4. Selenocysteine lyase (nadph) (SELCYSLY3)
   NADPH + Selenocysteine -> L-Alanine + NADP+ + Selenide  (cytosol)
   Genes: CPMLCC_01268
   MetaNetX MNXR104313

Genes: CPMLCC_00501, CPMLCC_00502, CPMLCC_01268